Sphingolipid metabolism in Escherichia coli AI27
Subsystem of AGORA2 Escherichia coli AI27, a genome-scale metabolic model of Escherichia coli AI27, version 2.01. It holds 9 reactions and 5 genes.

- N-Acetyl-D-galactosaminyl-1,4-beta-N-acetylneuraminyl-2,3-alpha-D- galactosyl-1,4-beta-D-glucosylceramide + H2O ⇌ N-acetylneuraminate + GA2 in the cytosol. N-Acetyl-D-galactosaminyl-(N-acetylneuraminyl)-D-galactosyl-D-glucosylceramide Hydrolase, encoded by WP_000871512.1.
- beta-D-Galactosyl-1,4-beta-D-glucosylceramide + N-acetylneuraminate ⇌ alpha-N-acetylneuraminosyl-(2->3)-beta-D-galactosyl-(1->4)-beta-D-glucosylceramide(1-) + H2O in the cytosol. (N-Acetylneuraminyl)-D-galactosyl-D-glucosylceramide hydrolase, encoded by WP_000871512.1.
- beta-D-Galactosyl-1,4-beta-D-glucosylceramide + H2O ⇌ D-Galactose + D-glucosyl-N-acylsphingosine in the cytosol. beta-D-Galactosyl-1,4-beta-D-glucosylceramide galactohydrolase, encoded by ECAI27_RS06475.
- beta-D-Galactosyl-1,4-beta-D-glucosylceramide + H2O ⇌ beta D-Galactose + D-glucosyl-N-acylsphingosine in the cytosol. beta-D-Galactosyl-1,4-beta-D-glucosylceramide galactohydrolase, encoded by ECAI27_RS06475.
- H2O + sphingomyelin betaine → choline phosphate(1-) + N-acylsphingosine + H+ in the cytosol. Sphingomyelin Phosphodiesterase (EC 3.1.4.12), encoded by ECAI27_RS20945.
- Phosphodimethylethanolamine + S-Adenosyl-L-methionine ⇌ S-Adenosyl-L-homocysteine + choline phosphate(1-) in the cytosol. S-Adenosyl-L-Methionine:Phosphodimethylethanolamine N-Methyltransferase (EC 2.1.1.103), encoded by WP_000139043.1. KEGG R06869; MetaNetX MNXR105386.
- N-methylethanolaminium phosphate(1-) + S-Adenosyl-L-methionine ⇌ Phosphodimethylethanolamine + S-Adenosyl-L-homocysteine + 2 H+ in the cytosol. S-Adenosyl-L-Methionine:Methylethanolamine Phosphate N-Methyltransferase (EC 2.1.1.103), encoded by WP_000139043.1. KEGG R06868; MetaNetX MNXR105385.
- N-acetylneuraminosyl-D-galactosyl-N-acetyl-D-galactosaminyl-(N-acetylneuraminosyl)-D-galactosyl-D-glucosylceramide dianion + H2O → N-acetylneuraminate + ganglioside GM1 in the cytosol. Sialidase, Cytosol (Neu2), encoded by WP_000871512.1.
- H+ + Palmitoyl-CoA (n-C16:0CoA) + L-serine → (2S)-1-hydroxy-3-oxooctadecan-2-aminium + CO2 + CoA in the cytosol. Serine C-Palmitoyltransferase (EC 2.3.1.50), encoded by WP_000184826.1. KEGG R01281; MetaNetX MNXR104347.

Genes: WP_000871512.1, ECAI27_RS06475, ECAI27_RS20945, WP_000184826.1, WP_000139043.1